AGORA2 Staphylococcus aureus M0536: Glycine, serine, alanine, and threonine metabolism
Organism: Staphylococcus aureus M0536
22 reactions and 23 genes.

1. aspartate kinase, irreversible (ASPKi)
   L-aspartate + ATP -> 4-Phospho-L-aspartate + ADP  (cytosol)
   Genes: 1158684.3.1272.peg or 1158684.3.1337.peg

2. aspartate-semialdehyde dehydrogenase (ASAD), EC 1.2.1.11
   L-Aspartate 4-semialdehyde + NADP+ + phosphate <-> 4-Phospho-L-aspartate + H+ + NADPH  (cytosol)
   Genes: 1158684.3.1338_2.peg
   MetaNetX MNXR832

3. choline dehydrogenase (CHOLD), EC 1.1.1.-, 1.1.1.1
   Choline + NAD+ -> betaine aldehyde + H+ + NADH  (cytosol)
   Genes: U1Q_RS16715
   Rhea 33054; KEGG R08557; MetaNetX MNXR96697

4. betaine-aldehyde dehydrogenase (BETALDHx), EC 1.2.1.8
   betaine aldehyde + H2O + NAD+ -> glycine betaine + 2 H+ + NADH  (cytosol)
   Genes: U1Q_RS16720
   Rhea 15308; KEGG R02565; MetaNetX MNXR96237

5. betaine-aldehyde dehydrogenase (BETALDHy), EC 1.2.1.8
   betaine aldehyde + H2O + NADP+ -> glycine betaine + 2 H+ + NADPH  (cytosol)
   Genes: U1Q_RS16720
   Rhea 30070; KEGG R02566; MetaNetX MNXR96238

6. glycerate dehydrogenase (GLYD), EC 1.1.1.29
   H+ + 3-hydroxypyruvate + NADH <-> D-glycerate + NAD+  (cytosol)
   Genes: U1Q_RS08095 or U1Q_RS15220
   MetaNetX MNXR2769

7. Glycerate dehydrogenase (NADP) (GLYDy), EC 1.1.1.79, 1.1.1.81
   H+ + 3-hydroxypyruvate + NADPH <-> D-glycerate + NADP+  (cytosol)
   Genes: U1Q_RS15220 or U1Q_RS08095
   MetaNetX MNXR3016

8. homoserine dehydrogenase (NADH) (HSDx), EC 1.1.1.3
   L-homoserine + NAD+ <-> L-Aspartate 4-semialdehyde + H+ + NADH  (cytosol)
   Genes: 1158684.3.1273.peg
   MetaNetX MNXR3044

9. homoserine dehydrogenase (NADPH) (HSDy), EC 1.1.1.3
   L-homoserine + NADP+ <-> L-Aspartate 4-semialdehyde + H+ + NADPH  (cytosol)
   Genes: 1158684.3.1273.peg
   MetaNetX MNXR3045

10. homoserine kinase (HSK), EC 2.7.1.39
   ATP + L-homoserine -> ADP + H+ + O-phosphonato-L-homoserine(2-)  (cytosol)
   Genes: 1158684.3.1275_6.peg
   Rhea 13988; KEGG R01771; MetaNetX MNXR100737

11. Threonine Synthase (THRS), EC 4.2.3.1
   H2O + O-phosphonato-L-homoserine(2-) -> phosphate + L-threonine  (cytosol)
   Genes: 1158684.3.1274.peg
   KEGG R01466; MetaNetX MNXR104846

12. Threonine aldolase (THRAi)
   L-threonine -> Acetaldehyde + Glycine  (cytosol)
   Genes: 1158684.3.1261.peg

13. glycine-cleavage complex (GCCa), EC 1.4.4.2
   Glycine + H+ + Lipoylprotein -> S-Aminomethyldihydrolipoylprotein + CO2  (cytosol)
   Genes: U1Q_RS11370 or U1Q_RS11375
   MetaNetX MNXR55549

14. glycine cleavage complex (GCCb), EC 2.1.2.10
   S-Aminomethyldihydrolipoylprotein + 5,6,7,8-Tetrahydrofolate -> Dihydrolipolprotein + 5,10-Methylenetetrahydrofolate + Ammonium  (cytosol)
   Genes: U1Q_RS07960 and U1Q_RS11380
   MetaNetX MNXR82977

15. glycine-cleavage complex (GCCc), EC 1.8.1.4
   Dihydrolipolprotein + NAD+ -> H+ + Lipoylprotein + NADH  (cytosol)
   Genes: (U1Q_RS07960 and unknown gene) or (U1Q_RS07960 and U1Q_RS11375 and U1Q_RS11370)
   MetaNetX MNXR2572

16. Glycine Hydroxymethyltransferase, Reversible (GHMT2r), EC 2.1.2.1
   L-serine + 5,6,7,8-Tetrahydrofolate <-> Glycine + H2O + 5,10-Methylenetetrahydrofolate  (cytosol)
   Genes: 1158684.3.2036.peg
   Rhea 15484; KEGG R00945; MetaNetX MNXR100142

17. glycine C-acetyltransferase irreversible (GLYATi)
   Acetyl-CoA + Glycine -> L-2-amino-3-oxobutanoic acid + CoA  (cytosol)
   Genes: 1158684.3.480_4.peg

18. L-threonine dehydrogenase (THRD), EC 1.1.1.103
   NAD+ + L-threonine -> L-2-amino-3-oxobutanoic acid + H+ + NADH  (cytosol)
   Genes: 1158684.3.483.peg
   MetaNetX MNXR69968

19. L-Threonine Deaminase (THRD_L), EC 4.3.1.19
   L-threonine -> 2-Oxobutanoate + Ammonium  (cytosol)
   Genes: 1158684.3.1381_2.peg or 1158684.3.1984_3.peg
   KEGG R00996; MetaNetX MNXR104714

20. 3-Phospho-D-glycerateNAD+ 2-oxidoreductase (PGCDr), EC 1.1.1.95
   3-Phospho-D-glycerate + NAD+ <-> 3-phosphonatooxypyruvate(3-) + H+ + NADH  (cytosol)
   Genes: U1Q_RS12280
   MetaNetX MNXR4184

21. Phosphoserine Transaminase (PSERT), EC 2.6.1.52
   3-phosphonatooxypyruvate(3-) + L-glutamate -> 2-Oxoglutarate + O-Phospho-L-serine  (cytosol)
   Genes: 1158684.3.1667_3.peg
   Rhea 14332; KEGG R04173; MetaNetX MNXR103225

22. Phosphoserine Phosphatase (L-Serine) (PSP_L), EC 3.1.3.3
   H2O + O-Phospho-L-serine -> phosphate + L-serine  (cytosol)
   Genes: 1158684.3.1669_4.peg
   Rhea 21211; KEGG R00582; MetaNetX MNXR103260

Genes: 1158684.3.1338_2.peg, 1158684.3.1272.peg, 1158684.3.1337.peg, U1Q_RS16720, U1Q_RS16715, U1Q_RS11370, U1Q_RS11375, U1Q_RS07960, U1Q_RS11380, 1158684.3.2036.peg, 1158684.3.480_4.peg, U1Q_RS08095, U1Q_RS15220, 1158684.3.1273.peg, 1158684.3.1275_6.peg, U1Q_RS12280, 1158684.3.1667_3.peg, 1158684.3.1669_4.peg, 1158684.3.1261.peg, 1158684.3.483.peg, 1158684.3.1381_2.peg, 1158684.3.1984_3.peg, 1158684.3.1274.peg